Metabolic pathways - Thioclava electrotropha (part 5 of 9)
KEGG pathway tec01100
Organism: Thioclava electrotropha (Prokaryotes > Bacteria > Alphaproteobacteria > Thioclava)
Derived from the reference map by orthology, which does not show that the pathway is active here.

## Shikimate pathway, phosphoenolpyruvate + erythrose-4P => chorismate (module M00022, partly present)
6. Shikimate 3-phosphate <=> 5-O-(1-Carboxyvinyl)-3-phosphoshikimate. Phosphoenolpyruvate + Shikimate 3-phosphate <=> Orthophosphate + 5-O-(1-Carboxyvinyl)-3-phosphoshikimate (R03460, EC 2.5.1.19). Catalysed by 3-phosphoshikimate 1-carboxyvinyltransferase: aroA (AKL02_011265).
7. 5-O-(1-Carboxyvinyl)-3-phosphoshikimate <=> Chorismate. 5-O-(1-Carboxyvinyl)-3-phosphoshikimate <=> Chorismate + Orthophosphate (R01714, EC 4.2.3.5). Catalysed by chorismate synthase: aroC (AKL02_013960).

## De novo pyrimidine biosynthesis, glutamine (+ PRPP) => UMP (module M00051, partly present)
1. L-Glutamine <=> Carbamoyl phosphate. 2 ATP + L-Glutamine + HCO3- + H2O <=> 2 ADP + Orthophosphate + L-Glutamate + Carbamoyl phosphate (R00575, EC 6.3.5.5). Catalysed by carbamoyl-phosphate synthase large subunit: carB (AKL02_016065); carbamoyl-phosphate synthase small subunit: carA (AKL02_005185).
2. Carbamoyl phosphate <=> N-Carbamoyl-L-aspartate. Carbamoyl phosphate + L-Aspartate <=> Orthophosphate + N-Carbamoyl-L-aspartate (R01397, EC 2.1.3.2). Catalysed by aspartate carbamoyltransferase catalytic subunit: AKL02_002885.
3. N-Carbamoyl-L-aspartate <=> (S)-Dihydroorotate. (S)-Dihydroorotate + H2O <=> N-Carbamoyl-L-aspartate (R01993, EC 3.5.2.3). Catalysed by dihydroorotase: pyrC (AKL02_002875), pyrC (AKL02_012005).
4. (S)-Dihydroorotate <=> Orotate. (S)-Dihydroorotate + Quinone <=> Orotate + Hydroquinone (R01868, EC 1.3.5.2). Catalysed by dihydroorotate dehydrogenase: AKL02_016390.
5. Orotate + 5-Phospho-alpha-D-ribose 1-diphosphate <=> Orotidine 5'-phosphate. Orotidine 5'-phosphate + Diphosphate <=> Orotate + 5-Phospho-alpha-D-ribose 1-diphosphate (R01870, EC 2.4.2.10). Catalysed by orotate phosphoribosyltransferase: AKL02_012010.
6. Orotidine 5'-phosphate <=> UMP. Orotidine 5'-phosphate <=> UMP + CO2 (R00965, EC 4.1.1.23). Catalysed by orotidine-5'-phosphate decarboxylase: pyrF (AKL02_001315).

## Ubiquinone biosynthesis, O2-independent, prokaryotes, chorismate (+ polyprenyl-PP) => ubiquinol (module M00989, partly present)
1. Chorismate <=> 4-Hydroxybenzoate. Reaction R01302. No gene is listed for this step.
2. 4-Hydroxybenzoate + all-trans-Polyprenyl diphosphate <=> 4-Hydroxy-3-polyprenylbenzoate. all-trans-Polyprenyl diphosphate + 4-Hydroxybenzoate <=> 4-Hydroxy-3-polyprenylbenzoate + Diphosphate (R05000, EC 2.5.1.39). Catalysed by 4-hydroxybenzoate polyprenyltransferase: AKL02_017240.
3. 4-Hydroxy-3-polyprenylbenzoate <=> 2-Polyprenylphenol. Reaction R04985. No gene is listed for this step.
4. 2-Polyprenylphenol <=> 2-Polyprenyl-6-hydroxyphenol. 2-Polyprenylphenol + Prephenate + Acceptor <=> 2-Polyprenyl-6-hydroxyphenol + Phenylpyruvate + CO2 + Reduced acceptor (R13439, EC 1.97.1.15). Catalysed by 2-(all-trans-polyprenyl)phenol 6-hydroxylase (prephenate) UbiU: AKL02_017945; 2-(all-trans-polyprenyl)phenol 6-hydroxylase (prephenate) UbiV: AKL02_017940.
5. 2-Polyprenyl-6-hydroxyphenol <=> 2-Polyprenyl-6-methoxyphenol. 2-Polyprenyl-6-hydroxyphenol + S-Adenosyl-L-methionine <=> 2-Polyprenyl-6-methoxyphenol + S-Adenosyl-L-homocysteine (R08769, EC 2.1.1.222). Catalysed by 2-polyprenyl-6-hydroxyphenyl methylase / 3-demethylubiquinone-9 3-methyltransferase: ubiG (AKL02_000505).
6. 2-Polyprenyl-6-methoxyphenol <=> 2-Methoxy-6-all-trans-polyprenyl-1,4-benzoquinol. 2-Polyprenyl-6-methoxyphenol + Prephenate + Acceptor <=> 2-Methoxy-6-all-trans-polyprenyl-1,4-benzoquinol + Phenylpyruvate + CO2 + Reduced acceptor (R13440, EC 1.97.1.15). Catalysed by 2-(all-trans-polyprenyl)phenol 6-hydroxylase (prephenate) UbiU: AKL02_017945; 2-(all-trans-polyprenyl)phenol 6-hydroxylase (prephenate) UbiV: AKL02_017940.
7. 2-Methoxy-6-all-trans-polyprenyl-1,4-benzoquinol <=> 5-Methoxy-2-methyl-3-(all-trans-polyprenyl)benzene-1,4-diol. S-Adenosyl-L-methionine + 2-Methoxy-6-all-trans-polyprenyl-1,4-benzoquinol <=> S-Adenosyl-L-homocysteine + 5-Methoxy-2-methyl-3-(all-trans-polyprenyl)benzene-1,4-diol (R09737, EC 2.1.1.201). Catalysed by demethylmenaquinone methyltransferase / 2-methoxy-6-polyprenyl-1,4-benzoquinol methylase: ubiE (AKL02_019255).
8. 5-Methoxy-2-methyl-3-(all-trans-polyprenyl)benzene-1,4-diol <=> 3-Demethylubiquinol. 5-Methoxy-2-methyl-3-(all-trans-polyprenyl)benzene-1,4-diol + Prephenate + Acceptor <=> 3-Demethylubiquinol + Phenylpyruvate + CO2 + Reduced acceptor (R13441, EC 1.97.1.15). Catalysed by 2-(all-trans-polyprenyl)phenol 6-hydroxylase (prephenate) UbiU: AKL02_017945; 2-(all-trans-polyprenyl)phenol 6-hydroxylase (prephenate) UbiV: AKL02_017940.
9. 3-Demethylubiquinol <=> Ubiquinol. S-Adenosyl-L-methionine + 3-Demethylubiquinol <=> S-Adenosyl-L-homocysteine + Ubiquinol (R12657, EC 2.1.1.64). Catalysed by 2-polyprenyl-6-hydroxyphenyl methylase / 3-demethylubiquinone-9 3-methyltransferase: ubiG.

## Pyridoxal phosphate biosynthesis, erythrose-4P => pyridoxal-P (module M00124, partly present)
1. D-Erythrose 4-phosphate <=> 4-Phospho-D-erythronate. Reaction R01825. No gene is listed for this step.
2. 4-Phospho-D-erythronate <=> 2-Oxo-3-hydroxy-4-phosphobutanoate. Reaction R04210. No gene is listed for this step.
3. 2-Oxo-3-hydroxy-4-phosphobutanoate <=> O-Phospho-4-hydroxy-L-threonine. O-Phospho-4-hydroxy-L-threonine + 2-Oxoglutarate <=> 2-Oxo-3-hydroxy-4-phosphobutanoate + L-Glutamate (R05085, EC 2.6.1.52). Catalysed by phosphoserine aminotransferase: AKL02_000935.
4. O-Phospho-4-hydroxy-L-threonine <=> 2-Amino-3-oxo-4-phosphonooxybutyrate. O-Phospho-4-hydroxy-L-threonine + NAD+ <=> 2-Amino-3-oxo-4-phosphonooxybutyrate + NADH + H+ (R05681, EC 1.1.1.262). Catalysed by 4-hydroxythreonine-4-phosphate dehydrogenase: pdxA (AKL02_007740).
5. 2-Amino-3-oxo-4-phosphonooxybutyrate <=> 3-Amino-2-oxopropyl phosphate. 2-Amino-3-oxo-4-phosphonooxybutyrate <=> 3-Amino-2-oxopropyl phosphate + CO2 (R07406, EC 1.1.1.262). Catalysed by 4-hydroxythreonine-4-phosphate dehydrogenase: pdxA.
6. 3-Amino-2-oxopropyl phosphate <=> Pyridoxine phosphate. 3-Amino-2-oxopropyl phosphate + 1-Deoxy-D-xylulose 5-phosphate <=> Pyridoxine phosphate + Orthophosphate + 2 H2O (R05838, EC 2.6.99.2). Catalysed by pyridoxine 5-phosphate synthase: AKL02_018850.
7. Pyridoxine phosphate <=> Pyridoxal phosphate. Pyridoxine phosphate + Oxygen <=> Hydrogen peroxide + Pyridoxal phosphate (R00278, EC 1.4.3.5). Catalysed by pyridoxamine 5'-phosphate oxidase: pdxH (AKL02_013625).

## Betaine degradation, bacteria, betaine => pyruvate (module M00975, partly present)
1. Betaine <=> N,N-Dimethylglycine. Reaction R13016. No gene is listed for this step.
2. N,N-Dimethylglycine <=> Sarcosine. N,N-Dimethylglycine + Tetrahydrofolate + Electron-transferring flavoprotein <=> Sarcosine + 5,10-Methylenetetrahydrofolate + Reduced electron-transferring flavoprotein (R01565, EC 1.5.8.4). Catalysed by dimethylglycine dehydrogenase: AKL02_016090.
3. Sarcosine <=> Glycine. Sarcosine + H2O + Oxygen <=> Glycine + Formaldehyde + Hydrogen peroxide (R00610, EC 1.5.3.1). Catalysed by sarcosine oxidase, subunit alpha: AKL02_014625; sarcosine oxidase, subunit beta: AKL02_014635; sarcosine oxidase, subunit delta: AKL02_014630; sarcosine oxidase, subunit gamma: AKL02_014620. Alternatively: Sarcosine + Tetrahydrofolate + Oxygen <=> Glycine + 5,10-Methylenetetrahydrofolate + Hydrogen peroxide (R12967, EC 1.5.3.24). Catalysed by sarcosine oxidase, subunit alpha: AKL02_014625; sarcosine oxidase, subunit beta: AKL02_014635; sarcosine oxidase, subunit delta: AKL02_014630; sarcosine oxidase, subunit gamma: AKL02_014620.
4. Glycine <=> L-Serine. Reaction R00945 (AKL02_017155), as in step 1 of module M00140.
5. L-Serine <=> Pyruvate. L-Serine <=> Pyruvate + Ammonia (R00220, EC 4.3.1.17, 4.3.1.19). Catalysed by L-serine dehydratase: AKL02_006055; threonine dehydratase: ilvA (AKL02_000480).

## NAD biosynthesis, tryptophan => quinolinate => NAD (module M00912, partly present)
1. L-Tryptophan <=> L-Formylkynurenine. Reaction R00678. No gene is listed for this step.
2. L-Formylkynurenine <=> L-Kynurenine. L-Formylkynurenine + H2O <=> Formate + L-Kynurenine (R01959, EC 3.5.1.9). Catalysed by arylformamidase: AKL02_008550.
3. L-Kynurenine <=> 3-Hydroxy-L-kynurenine. Reaction R01960. No gene is listed for this step.
4. 3-Hydroxy-L-kynurenine <=> 3-Hydroxyanthranilate. 3-Hydroxy-L-kynurenine + H2O <=> 3-Hydroxyanthranilate + L-Alanine (R02668, EC 3.7.1.3). Catalysed by kynureninase: kynU (AKL02_008555).
5. 3-Hydroxyanthranilate <=> 2-Amino-3-carboxymuconate semialdehyde. Reaction R02665. No gene is listed for this step.
6. 2-Amino-3-carboxymuconate semialdehyde <=> Quinolinate. Quinolinate + H2O <=> 2-Amino-3-carboxymuconate semialdehyde (R04293). Non-enzymatic.
7. Quinolinate <=> Nicotinate D-ribonucleotide. Reaction R03348 (nadC), as in step 3 of module M00115.
8. Nicotinate D-ribonucleotide <=> Deamino-NAD+. Reaction R03005 (AKL02_016545), as in step 4 of module M00115.
9. Deamino-NAD+ <=> NAD+. Reaction R00189 (AKL02_015330), as in step 5 of module M00115.

## GABA (gamma-Aminobutyrate) shunt (module M00027, partly present)
1. L-Glutamate <=> 4-Aminobutanoate. Reaction R00261. No gene is listed for this step.
2. 4-Aminobutanoate <=> Succinate semialdehyde. 4-Aminobutanoate + 2-Oxoglutarate <=> Succinate semialdehyde + L-Glutamate (R01648, EC 2.6.1.19). Catalysed by 4-aminobutyrate aminotransferase: AKL02_016800. Alternatively: 4-Aminobutanoate + Pyruvate <=> Succinate semialdehyde + L-Alanine (R10178, EC 2.6.1.96). Catalysed by 4-aminobutyrate---pyruvate transaminase: AKL02_006070.
3. Succinate semialdehyde <=> Succinate. Succinate semialdehyde + NAD+ + H2O <=> Succinate + NADH + H+ (R00713, EC 1.2.1.16). Catalysed by succinate-semialdehyde dehydrogenase / glutarate-semialdehyde dehydrogenase: AKL02_001845, AKL02_009025, AKL02_016805, AKL02_019615. Alternatively: Succinate semialdehyde + NADP+ + H2O <=> Succinate + NADPH + H+ (R00714, EC 1.2.1.16, 1.2.1.79). Catalysed by succinate-semialdehyde dehydrogenase / glutarate-semialdehyde dehydrogenase: AKL02_001845, AKL02_009025, AKL02_016805, AKL02_019615.

## Pantothenate biosynthesis, valine/L-aspartate => pantothenate (module M00119, partly present)
1. L-Valine <=> 3-Methyl-2-oxobutanoic acid. Reaction R01214 (AKL02_013915, AKL02_018555, AKL02_020940), as in step 5 of module M00019.
2. 3-Methyl-2-oxobutanoic acid <=> 2-Dehydropantoate. 5,10-Methylenetetrahydrofolate + 3-Methyl-2-oxobutanoic acid + H2O <=> Tetrahydrofolate + 2-Dehydropantoate (R01226, EC 2.1.2.11). Catalysed by 3-methyl-2-oxobutanoate hydroxymethyltransferase: panB (AKL02_001870).
3. 2-Dehydropantoate <=> (R)-Pantoate. (R)-Pantoate + NADP+ <=> 2-Dehydropantoate + NADPH + H+ (R02472, EC 1.1.1.169). Catalysed by 2-dehydropantoate 2-reductase: AKL02_012950.
4. New starting compound: L-Aspartate <=> beta-Alanine. Reaction R00489. No gene is listed for this step.
5. (R)-Pantoate + beta-Alanine <=> Pantothenate. ATP + (R)-Pantoate + beta-Alanine <=> AMP + Diphosphate + Pantothenate (R02473, EC 6.3.2.1). Catalysed by pantoate--beta-alanine ligase: AKL02_001875.

## Denitrification, nitrate => nitrogen (module M00529, partly present)
1. Nitrate <=> Nitrite. Nitrite + Acceptor + H2O <=> Nitrate + Reduced acceptor (R00798, EC 1.7.99.-). Catalysed by nitrate reductase / nitrite oxidoreductase, alpha subunit: AKL02_017615; nitrate reductase / nitrite oxidoreductase, beta subunit: narH (AKL02_017610); nitrate reductase gamma subunit: narI (AKL02_017600).
2. Nitrite <=> Nitric oxide. Nitric oxide + H2O + Ferricytochrome c <=> Nitrite + Ferrocytochrome c + H+ (R00783, EC 1.7.2.1). Catalysed by nitrite reductase (NO-forming): nirK (AKL02_019310). Alternatively: Nitric oxide + H2O + Oxidized azurin <=> Nitrite + Reduced azurin + H+ (R00785, EC 1.7.2.1). Catalysed by nitrite reductase (NO-forming): nirK.
3. Nitric oxide <=> Nitrous oxide. 2 Nitric oxide + 2 Ferrocytochrome c + 2 H+ <=> Nitrous oxide + 2 Ferricytochrome c + H2O (R00294, EC 1.7.2.5). Catalysed by nitric oxide reductase subunit C: AKL02_019330; nitric oxide reductase subunit B: AKL02_019335.
4. Nitrous oxide <=> Nitrogen. Reaction R02804. No gene is listed for this step.

## Molybdenum cofactor biosynthesis, GTP => molybdenum cofactor (module M00880, partly present)
1. GTP <=> (8S)-3',8-Cyclo-7,8-dihydroguanosine 5'-triphosphate. Reaction R09394. No gene is listed for this step.
2. (8S)-3',8-Cyclo-7,8-dihydroguanosine 5'-triphosphate <=> Precursor Z. (8S)-3',8-Cyclo-7,8-dihydroguanosine 5'-triphosphate + H2O <=> Precursor Z + Diphosphate (R11372, EC 4.6.1.17). Catalysed by cyclic pyranopterin monophosphate synthase: moaC (AKL02_013685).
3. Precursor Z <=> Molybdopterin. Precursor Z + 2 Thiocarboxy-[sulfur-carrier protein] <=> Molybdopterin + 2 Sulfur-carrier protein (R09395, EC 2.8.1.12). Catalysed by molybdopterin synthase catalytic subunit: AKL02_017325.
4. Molybdopterin <=> Adenylated molybdopterin. ATP + Molybdopterin <=> Diphosphate + Adenylated molybdopterin (R09726, EC 2.7.7.75). Catalysed by molybdopterin adenylyltransferase: mog (AKL02_000500).
5. Adenylated molybdopterin <=> Molybdoenzyme molybdenum cofactor. Adenylated molybdopterin + Molybdate <=> Molybdoenzyme molybdenum cofactor + AMP + H2O (R09735, EC 2.10.1.1). Catalysed by molybdopterin molybdotransferase: AKL02_013690.

## Phenylalanine biosynthesis, chorismate => phenylpyruvate => phenylalanine (module M00024, partly present)
1. Chorismate <=> Prephenate (R01715, EC 5.4.99.5). Catalysed by chorismate mutase: AKL02_002020.
2. Prephenate <=> Phenylpyruvate. Prephenate <=> Phenylpyruvate + H2O + CO2 (R01373, EC 4.2.1.51). Catalysed by prephenate dehydratase: AKL02_006335.
3. Phenylpyruvate <=> L-Phenylalanine. L-Phenylalanine + 2-Oxoglutarate <=> Phenylpyruvate + L-Glutamate (R00694, EC 2.6.1.1, 2.6.1.9). Catalysed by aspartate aminotransferase: AKL02_014435; aspartate aminotransferase: AKL02_001425; histidinol-phosphate aminotransferase: AKL02_012105, AKL02_017510.

## CMP-KDO biosynthesis, ribulose-5P => CMP-KDO (module M00063, partly present)
1. D-Ribulose 5-phosphate <=> D-Arabinose 5-phosphate. D-Arabinose 5-phosphate <=> D-Ribulose 5-phosphate (R01530, EC 5.3.1.13). Catalysed by arabinose-5-phosphate isomerase: AKL02_000255.
2. D-Arabinose 5-phosphate <=> 3-Deoxy-D-manno-octulosonate 8-phosphate. 3-Deoxy-D-manno-octulosonate 8-phosphate + Orthophosphate <=> Phosphoenolpyruvate + D-Arabinose 5-phosphate + H2O (R03254, EC 2.5.1.55). Catalysed by 2-dehydro-3-deoxyphosphooctonate aldolase (KDO 8-P synthase): kdsA (AKL02_011365).
3. 3-Deoxy-D-manno-octulosonate 8-phosphate <=> 3-Deoxy-D-manno-octulosonate. Reaction R03350. No gene is listed for this step.
4. 3-Deoxy-D-manno-octulosonate <=> CMP-3-deoxy-D-manno-octulosonate. CTP + 3-Deoxy-D-manno-octulosonate <=> Diphosphate + CMP-3-deoxy-D-manno-octulosonate (R03351, EC 2.7.7.38). Catalysed by 3-deoxy-manno-octulosonate cytidylyltransferase (CMP-KDO synthetase): kdsB (AKL02_000315).

## Isoleucine biosynthesis, pyruvate => 2-oxobutanoate (module M00535, partly present)
1. Pyruvate <=> (R)-2-Methylmalate. Reaction R07399. No gene is listed for this step.
2. (R)-2-Methylmalate <=> 2-Methylmaleate. (R)-2-Methylmalate <=> 2-Methylmaleate + H2O (R03896, EC 4.2.1.35). Catalysed by 3-isopropylmalate/(R)-2-methylmalate dehydratase large subunit: leuC; 3-isopropylmalate/(R)-2-methylmalate dehydratase small subunit: leuD.
3. 2-Methylmaleate <=> D-erythro-3-Methylmalate. 2-Methylmaleate + H2O <=> D-erythro-3-Methylmalate (R03898, EC 4.2.1.35). Catalysed by 3-isopropylmalate/(R)-2-methylmalate dehydratase large subunit: leuC; 3-isopropylmalate/(R)-2-methylmalate dehydratase small subunit: leuD.
4. D-erythro-3-Methylmalate <=> 2-Oxobutanoate. 2-Oxobutanoate + CO2 + NADH + H+ <=> D-erythro-3-Methylmalate + NAD+ (R00994, EC 1.1.1.85). Catalysed by 3-isopropylmalate dehydrogenase: leuB.

## Catechol ortho-cleavage, catechol => 3-oxoadipate (module M00568, partly present)
1. Catechol <=> cis,cis-Muconate. Catechol + Oxygen <=> cis,cis-Muconate (R00817, EC 1.13.11.1). Catalysed by catechol 1,2-dioxygenase: AKL02_008295.
2. cis,cis-Muconate <=> (S)-5-Oxo-2,5-dihydrofuran-2-acetate (R06989, EC 5.5.1.1). Catalysed by muconate cycloisomerase: AKL02_008290.
3. (S)-5-Oxo-2,5-dihydrofuran-2-acetate <=> 2-Oxo-2,3-dihydrofuran-5-acetate. Reaction R06990. No gene is listed for this step.
4. 2-Oxo-2,3-dihydrofuran-5-acetate <=> 3-Oxoadipate. 2-Oxo-2,3-dihydrofuran-5-acetate + H2O <=> 3-Oxoadipate (R02991, EC 3.1.1.24). Catalysed by 3-oxoadipate enol-lactonase: pcaD (AKL02_008230), pcaD (AKL02_012285).

## Ectoine degradation, ectoine => aspartate (module M00919, partly present)
1. Ectoine <=> N(alpha)-Acetyl-L-2,4-diaminobutyrate. Ectoine + H2O <=> N(alpha)-Acetyl-L-2,4-diaminobutyrate (R09800, EC 3.5.4.44). Catalysed by ectoine hydrolase: AKL02_015690.
2. N(alpha)-Acetyl-L-2,4-diaminobutyrate <=> L-2,4-Diaminobutanoate. Reaction R09801. No gene is listed for this step.
3. L-2,4-Diaminobutanoate <=> L-Aspartate 4-semialdehyde. Reaction R06977 (ectB, AKL02_010755), as in step 3 of module M00033.
4. L-Aspartate 4-semialdehyde <=> L-Aspartate. L-Aspartate 4-semialdehyde + NAD+ + H2O <=> L-Aspartate + NADH + H+ (R09805, EC 1.2.1.-). Catalysed by aspartate-semialdehyde dehydrogenase: AKL02_010750.

## UDP-MurNAc biosynthesis, anhMurNAc => UDP-MurNAc (module M00996, partly present)
1. 1,6-Anhydro-N-acetyl-beta-muramate <=> N-Acetylmuramic acid 6-phosphate. ATP + 1,6-Anhydro-N-acetyl-beta-muramate + H2O <=> ADP + N-Acetylmuramic acid 6-phosphate (R12755, EC 2.7.1.170). Catalysed by anhydro-N-acetylmuramic acid kinase: AKL02_009280.
2. N-Acetylmuramic acid 6-phosphate <=> N-Acetylmuramate. Reaction R11785. No gene is listed for this step.
3. N-Acetylmuramate <=> N-Acetylmuramic acid alpha-1-phosphate. N-Acetylmuramate + ATP <=> N-Acetylmuramic acid alpha-1-phosphate + ADP (R11024, EC 2.7.1.221). Catalysed by N-acetylmuramate 1-kinase: AKL02_019955.
4. N-Acetylmuramic acid alpha-1-phosphate <=> UDP-N-acetylmuramate. N-Acetylmuramic acid alpha-1-phosphate + UTP <=> UDP-N-acetylmuramate + Diphosphate (R11025, EC 2.7.7.99). Catalysed by N-acetyl-alpha-D-muramate 1-phosphate uridylyltransferase: AKL02_019950.

## Methionine degradation (module M00035, partly present)
1. L-Methionine <=> S-Adenosyl-L-methionine. Orthophosphate + Diphosphate + S-Adenosyl-L-methionine <=> ATP + L-Methionine + H2O (R00177, EC 2.5.1.6). Catalysed by S-adenosylmethionine synthetase: AKL02_011290.
2. S-Adenosyl-L-methionine <=> S-Adenosyl-L-homocysteine. Reaction R04858. No gene is listed for this step.
3. S-Adenosyl-L-homocysteine <=> L-Homocysteine. S-Adenosyl-L-homocysteine + H2O <=> Adenosine + L-Homocysteine (R00192, EC 3.13.2.1). Catalysed by adenosylhomocysteinase: AKL02_020005.
4. L-Serine + L-Homocysteine <=> L-Cystathionine. Reaction R01290. No gene is listed for this step.

## Polyamine biosynthesis, arginine => agmatine => putrescine => spermidine (module M00133, partly present)
1. L-Arginine <=> Agmatine. L-Arginine <=> Agmatine + CO2 (R00566, EC 4.1.1.19). Catalysed by arginine decarboxylase: AKL02_014230.
2. Agmatine <=> Putrescine. Agmatine + H2O <=> Putrescine + Urea (R01157, EC 3.5.3.11). Catalysed by agmatinase: speB (AKL02_009635), speB (AKL02_011925), AKL02_019725.
3. New starting compound: S-Adenosyl-L-methionine <=> S-Adenosylmethioninamine. Reaction R00178. No gene is listed for this step.
4. S-Adenosylmethioninamine + Putrescine <=> Spermidine. Reaction R01920. No gene is listed for this step.

## GABA biosynthesis, eukaryotes, putrescine => GABA (module M00135, partly present)
1. Putrescine <=> N-Acetylputrescine. Reaction R01156. No gene is listed for this step.
2. N-Acetylputrescine <=> N4-Acetylaminobutanal. N-Acetylputrescine + H2O + Oxygen <=> N4-Acetylaminobutanal + Ammonia + Hydrogen peroxide (R04025, EC 1.4.3.4). Catalysed by monoamine oxidase: AKL02_004590.
3. N4-Acetylaminobutanal <=> 4-Acetamidobutanoate. N4-Acetylaminobutanal + NAD+ + H2O <=> 4-Acetamidobutanoate + NADH + H+ (R05050, EC 1.2.1.3). Catalysed by aldehyde dehydrogenase (NAD+): AKL02_001860, AKL02_006145, AKL02_014110, AKL02_018940.
4. 4-Acetamidobutanoate <=> 4-Aminobutanoate. Reaction R01987. No gene is listed for this step.

## Galactose degradation, Leloir pathway, galactose => alpha-D-glucose-1P (module M00632, partly present)
1. D-Galactose <=> alpha-D-Galactose (R10619, EC 5.1.3.3). Catalysed by aldose 1-epimerase: AKL02_001670.
2. alpha-D-Galactose <=> alpha-D-Galactose 1-phosphate. Reaction R01092. No gene is listed for this step.
3. alpha-D-Galactose 1-phosphate + UDP-glucose <=> UDP-alpha-D-galactose + D-Glucose 1-phosphate. Reaction R00955. No gene is listed for this step.
4. UDP-alpha-D-galactose <=> UDP-glucose. UDP-glucose <=> UDP-alpha-D-galactose (R00291, EC 5.1.3.2). Catalysed by UDP-glucose 4-epimerase: galE (AKL02_000305), AKL02_008470.

## Glycogen degradation, glycogen => glucose-6P (module M00855, partly present)
1. Starch <=> D-Glucose 1-phosphate. Starch + Orthophosphate <=> Amylose + D-Glucose 1-phosphate (R02111, EC 2.4.1.1). Catalysed by glycogen phosphorylase: AKL02_010310.
2. D-Glucose 1-phosphate <=> D-Glucose 6-phosphate (R08639, EC 5.4.2.2). Catalysed by phosphoglucomutase: AKL02_010335.

## Dimethylsulfoniopropionate (DMSP) degradation, demethylation pathway, DMSP => methanethiol (module M00990, partly present)
1. S,S-Dimethyl-beta-propiothetin <=> 3-(Methylthio)propanoate. Reaction R10333. No gene is listed for this step.
2. 3-(Methylthio)propanoate <=> 3-(Methylthio)propanoyl-CoA. ATP + 3-(Methylthio)propanoate + CoA <=> AMP + Diphosphate + 3-(Methylthio)propanoyl-CoA (R10820, EC 6.2.1.44). Catalysed by 3-(methylthio)propionyl---CoA ligase: AKL02_000995.
3. 3-(Methylthio)propanoyl-CoA <=> 3-(Methylthio)acryloyl-CoA. 3-(Methylthio)propanoyl-CoA + Acceptor <=> 3-(Methylthio)acryloyl-CoA + Reduced acceptor (R11130, EC 1.3.99.41). Catalysed by 3-(methylsulfanyl)propanoyl-CoA dehydrogenase: AKL02_001040, AKL02_002920.
4. 3-(Methylthio)acryloyl-CoA <=> Methanethiol + Acetaldehyde. Reaction R10936. No gene is listed for this step.

## Further reactions
  (25R)-3alpha,7alpha,12alpha-Trihydroxy-5beta-cholestan-26-oyl-CoA <=> (25S)-3alpha,7alpha,12alpha-Trihydroxy-5beta-cholestan-26-oyl-CoA (R08734, EC 5.1.99.4). Catalysed by alpha-methylacyl-CoA racemase: AKL02_012490.
  (25R)-3alpha,7alpha-Dihydroxy-5beta-cholestanoyl-CoA <=> (25S)-3alpha,7alpha-Dihydroxy-5beta-cholestanoyl-CoA (R08739, EC 5.1.99.4). Catalysed by alpha-methylacyl-CoA racemase: AKL02_012490.
  3-Oxo-OPC8-CoA <=> OPC6-CoA. OPC6-CoA + Acetyl-CoA <=> CoA + 3-Oxo-OPC8-CoA (R07891, EC 2.3.1.16). Catalysed by acetyl-CoA acyltransferase: AKL02_016740.
  3-Oxo-OPC6-CoA <=> OPC4-CoA. OPC4-CoA + Acetyl-CoA <=> CoA + 3-Oxo-OPC6-CoA (R07895, EC 2.3.1.16). Catalysed by acetyl-CoA acyltransferase: AKL02_016740.
  3-Oxo-OPC4-CoA <=> (+)-7-Isojasmonic acid CoA. (+)-7-Isojasmonic acid CoA + Acetyl-CoA <=> CoA + 3-Oxo-OPC4-CoA (R07899, EC 2.3.1.16). Catalysed by acetyl-CoA acyltransferase: AKL02_016740.
  2-Oxoglutarate <=> L-Glutamate. L-Glutamate + NADP+ + H2O <=> 2-Oxoglutarate + Ammonia + NADPH + H+ (R00248, EC 1.4.1.13, 1.4.1.4). Catalysed by glutamate dehydrogenase (NADP+): AKL02_004015; glutamate synthase (NADPH) large chain: gltB (AKL02_000075); glutamate synthase (NADPH) small chain: AKL02_000085.
  5'-Methylthioadenosine <=> S-Methyl-5-thio-D-ribose 1-phosphate. 5'-Methylthioadenosine + Orthophosphate <=> Adenine + S-Methyl-5-thio-D-ribose 1-phosphate (R01402, EC 2.4.2.28). Catalysed by 5'-methylthioadenosine phosphorylase: AKL02_002615; purine-nucleoside/S-methyl-5'-thioadenosine phosphorylase / adenosine deaminase: pgeF.
  Uroporphyrinogen III <=> Precorrin 2. 2 S-Adenosyl-L-methionine + Uroporphyrinogen III <=> 2 S-Adenosyl-L-homocysteine + Precorrin 2 (R03194, EC 2.1.1.107). Catalysed by uroporphyrin-III C-methyltransferase: cobA (AKL02_007815).
  Geranylgeranyl diphosphate <=> Prephytoene diphosphate. 2 Geranylgeranyl diphosphate <=> Diphosphate + Prephytoene diphosphate (R02065, EC 2.5.1.32). Catalysed by 15-cis-phytoene synthase: AKL02_009840.
  Prephytoene diphosphate <=> 15-cis-Phytoene. Prephytoene diphosphate <=> Diphosphate + 15-cis-Phytoene (R04218, EC 2.5.1.32). Catalysed by 15-cis-phytoene synthase: AKL02_009840.
  L-Lysine <=> 5-Aminopentanamide. L-Lysine + Oxygen <=> 5-Aminopentanamide + CO2 + H2O (R00449, EC 1.13.12.2). Catalysed by lysine 2-monooxygenase: AKL02_019605.
  5-Oxopentanoate <=> Glutarate. 5-Oxopentanoate + NAD+ + H2O <=> Glutarate + NADH + H+ (R02401, EC 1.2.1.20). Catalysed by succinate-semialdehyde dehydrogenase / glutarate-semialdehyde dehydrogenase: AKL02_001845, AKL02_009025, AKL02_016805, AKL02_019615.
  Glutaryl-CoA <=> Crotonoyl-CoA. Glutaryl-CoA + Electron-transferring flavoprotein <=> Crotonoyl-CoA + Reduced electron-transferring flavoprotein + CO2 (R02488, EC 1.3.8.6). Catalysed by glutaryl-CoA dehydrogenase: AKL02_001715.
  Hydrogenobyrinate a,c diamide <=> Cob(II)yrinate a,c diamide. Hydrogenobyrinate a,c diamide + Cobalt ion + ATP + H2O <=> Cob(II)yrinate a,c diamide + Orthophosphate + ADP + H+ (R05227, EC 6.6.1.2). Catalysed by cobaltochelatase CobS: cobS (AKL02_013140); cobaltochelatase CobT: cobT (AKL02_013155).
  D-Glycerate <=> 2-Phospho-D-glycerate. D-Glycerate + ATP <=> 2-Phospho-D-glycerate + ADP (R08572, EC 2.7.1.165). Catalysed by glycerate 2-kinase: AKL02_013795.
  4-Amino-5-hydroxymethyl-2-methylpyrimidine diphosphate + 2-(2-Carboxy-4-methylthiazol-5-yl)ethyl phosphate <=> Thiamin monophosphate. 4-Amino-5-hydroxymethyl-2-methylpyrimidine diphosphate + 2-(2-Carboxy-4-methylthiazol-5-yl)ethyl phosphate <=> Thiamin monophosphate + Diphosphate + CO2 (R10712, EC 2.5.1.3). Catalysed by thiamine-phosphate pyrophosphorylase: thiE, AKL02_011125.
  Demethylmenaquinol <=> Menaquinol. Demethylmenaquinol + S-Adenosyl-L-methionine <=> Menaquinol + S-Adenosyl-L-homocysteine (R09736, EC 2.1.1.163). Catalysed by demethylmenaquinone methyltransferase / 2-methoxy-6-polyprenyl-1,4-benzoquinol methylase: ubiE.
  2-Polyprenyl-6-methoxyphenol <=> 2-Methoxy-6-all-trans-polyprenyl-1,4-benzoquinol. 2-Polyprenyl-6-methoxyphenol + Oxygen <=> 2-Methoxy-6-all-trans-polyprenyl-1,4-benzoquinol + H2O (R12658, EC 1.14.13.-). Catalysed by 2-octaprenyl-6-methoxyphenol hydroxylase: AKL02_005160, AKL02_018915.
  Xylitol <=> D-Xylulose. Xylitol + NAD+ <=> D-Xylulose + NADH + H+ (R01896, EC 1.1.1.14). Catalysed by L-iditol 2-dehydrogenase: AKL02_012985.
  D-Xylulose <=> D-Xylulose 5-phosphate. ATP + D-Xylulose <=> ADP + D-Xylulose 5-phosphate (R01639, EC 2.7.1.17). Catalysed by xylulokinase: xylB (AKL02_001665).
  Cob(II)yrinate a,c diamide <=> Adenosyl cobyrinate a,c diamide. 2 ATP + 2 Cob(II)yrinate a,c diamide + [Reduced NADPH---hemoprotein reductase] <=> 2 Triphosphate + 2 Adenosyl cobyrinate a,c diamide + [Oxidized NADPH---hemoprotein reductase] (R12184, EC 2.5.1.17). Catalysed by cob(I)alamin adenosyltransferase: AKL02_018500.
  trans-Cinnamate <=> cis-3-(3-Carboxyethenyl)-3,5-cyclohexadiene-1,2-diol. trans-Cinnamate + Oxygen + NADH + H+ <=> cis-3-(3-Carboxyethenyl)-3,5-cyclohexadiene-1,2-diol + NAD+ (R06783, EC 1.14.12.19). Catalysed by 3-phenylpropionate/trans-cinnamate dioxygenase ferredoxin reductase component: AKL02_001120.
  Phenylacetic acid <=> Phenylacetyl-CoA. ATP + Phenylacetic acid + CoA <=> AMP + Diphosphate + Phenylacetyl-CoA (R02539, EC 6.2.1.30). Catalysed by phenylacetate-CoA ligase: AKL02_008505.
  2-(1,2-Epoxy-1,2-dihydrophenyl)acetyl-CoA <=> 2-Oxepin-2(3H)-ylideneacetyl-CoA (R09837, EC 5.3.3.18). Catalysed by 2-(1,2-epoxy-1,2-dihydrophenyl)acetyl-CoA isomerase: AKL02_016735.
  3-Oxo-5,6-dehydrosuberyl-CoA <=> 5-Carboxy-2-pentenoyl-CoA. 3-Oxo-5,6-dehydrosuberyl-CoA + CoA <=> 5-Carboxy-2-pentenoyl-CoA + Acetyl-CoA (R09839, EC 2.3.1.223). Catalysed by 2-(1,2-epoxy-1,2-dihydrophenyl)acetyl-CoA isomerase: AKL02_016735.
  5-Carboxy-2-pentenoyl-CoA <=> (3S)-3-Hydroxyadipyl-CoA. 5-Carboxy-2-pentenoyl-CoA + H2O <=> (3S)-3-Hydroxyadipyl-CoA (R06942, EC 4.2.1.17). Catalysed by 3-hydroxyacyl-CoA dehydrogenase / enoyl-CoA hydratase / 3-hydroxybutyryl-CoA epimerase: AKL02_001010.
  (3S)-3-Hydroxyadipyl-CoA <=> 3-Oxoadipyl-CoA. (3S)-3-Hydroxyadipyl-CoA + NAD+ <=> 3-Oxoadipyl-CoA + NADH + H+ (R06941, EC 1.1.1.157, 1.1.1.35). Catalysed by 3-hydroxybutyryl-CoA dehydrogenase: AKL02_018725; 3-hydroxyacyl-CoA dehydrogenase / enoyl-CoA hydratase / 3-hydroxybutyryl-CoA epimerase: AKL02_001010.
  3-Oxoadipyl-CoA <=> Succinyl-CoA. Succinyl-CoA + Acetyl-CoA <=> CoA + 3-Oxoadipyl-CoA (R00829, EC 2.3.1.16). Catalysed by acetyl-CoA acyltransferase: AKL02_016740.
  Coproporphyrin III <=> Fe-coproporphyrin III. Fe-coproporphyrin III + 2 H+ <=> Coproporphyrin III + Fe2+ (R11329, EC 4.99.1.9). Catalysed by protoporphyrin/coproporphyrin ferrochelatase: AKL02_000415.
  Glycine <=> Iminoglycine. Glycine + Oxygen <=> Iminoglycine + Hydrogen peroxide (R07463, EC 1.4.3.19). Catalysed by glycine oxidase: AKL02_002100.
  (Z)-But-2-ene-1,2,3-tricarboxylate <=> (2S,3R)-3-Hydroxybutane-1,2,3-tricarboxylate. (2S,3R)-3-Hydroxybutane-1,2,3-tricarboxylate <=> (Z)-But-2-ene-1,2,3-tricarboxylate + H2O (R04425, EC 4.2.1.99). Catalysed by aconitate hydratase A / 2-methylisocitrate dehydratase: acnA.
  Oxaloacetate <=> Phosphoenolpyruvate. ATP + Oxaloacetate <=> ADP + Phosphoenolpyruvate + CO2 (R00341, EC 4.1.1.49). Catalysed by phosphoenolpyruvate carboxykinase (ATP): AKL02_018765.
